# Cobalamin transport and metabolism - Agrobacterium sp. CGMCC 11546
KEGG pathway agrc04980
Organism: Agrobacterium sp. CGMCC 11546 (Prokaryotes > Bacteria > Alphaproteobacteria > Agrobacterium)
Genes are placed on KEGG's reference pathway by orthology. The organism may not use every step.
Only part of this genome's gene assignments is listed here.
Class: Organismal Systems > Digestive system

## Interactions and regulation (reference wiring, genes placed by orthology)
  Cobamide coenzyme activates scpA.

## Genes
  metH (GSF67_10255): 5-methyltetrahydrofolate--homocysteine methyltransferase [K00548; EC 2.1.1.13]
  scpA (GSF67_21225): methylmalonyl-CoA mutase [K01847; EC 5.4.99.2]
